Methionine and cysteine metabolism in Hafnia alvei FB1
Subsystem of AGORA2 Hafnia alvei FB1, a genome-scale metabolic model of Hafnia alvei FB1, version 2.01. It holds 17 reactions and 18 genes.
Reactions are grouped by the subsystem they have in other AGORA2 strains.

1. Methyltransferase (5MTHCYST), EC 2.1.1.-
   5 Methyltetrahydropteroyltri L glutamate + S-Adenosyl-L-homocysteine + H+ ⇌ S-Adenosyl-L-methionine + Tetrahydropteroyltri L glutamate  (cytoplasm)
   Genes: AT03_RS01970

2. S-adenosylhomocysteine nucleosidase reversible (AHCYSNS_r), EC 3.2.2.9
   S-Adenosyl-L-homocysteine + H2O ⇌ Adenine + S-Ribosyl-L-homocysteine  (cytoplasm)
   Genes: AT03_RS05510 and AT03_RS05510

3. S-ribosylhomocysteine cleavage enzyme (RHCCE), EC 4.4.1.21
   S-Ribosyl-L-homocysteine → 4,5-dihydroxy-2,3-pentanedione + L-homocysteine  (cytoplasm)
   Genes: AT03_RS04885

4. 5-MethyltetrahydrofolateL-homocysteine S-methyltransferase (METSr), EC 2.1.1.13
   5-Methyltetrahydrofolate + L-homocysteine ⇌ H+ + L-methionine + 5,6,7,8-Tetrahydrofolate  (cytoplasm)
   Genes: AT03_RS02485

5. Methionine Adenosyltransferase (METAT), EC 2.5.1.6
   ATP + H2O + L-methionine → S-Adenosyl-L-methionine + phosphate + Diphosphate  (cytoplasm)
   Genes: AT03_RS04240

6. L-methionine-S-oxide reductase, reversible (METSOXR1r), EC 1.8.4.13, 1.8.4.14
   L-Methionine Sulfoxide + Reduced thioredoxin ⇌ H2O + L-methionine + Oxidized thioredoxin  (cytoplasm)
   Genes: AT03_RS03330

7. cysteine synthase (Thiosulfate) (CYSS3r), EC 2.5.1.47
   O-Acetyl-L-serine + Reduced thioredoxin + thiosulfate(2-) ⇌ Acetate + L-cysteine + H+ + Sulfite + Oxidized thioredoxin  (cytoplasm)
   Genes: AT03_RS07220 or AT03_RS07200

8. O-Acetyl-L-homoserine succinate-lyase (adding cysteine) (METB1), EC 2.5.1.48
   O-Acetyl-L-homoserine + L-cysteine → Acetate + L-cystathionine + H+  (cytoplasm)
   Genes: AT03_RS00030 or AT03_RS21450

9. cystathionine b-lyase (CYSTL), EC 4.4.1.8
   L-cystathionine + H2O → L-homocysteine + Ammonium + Pyruvate  (cytoplasm)
   Genes: AT03_RS09710

10. 5 methyltetrahydropteroyltriglutamate homocysteine S methyltransferase (MTHPTGHM), EC 2.1.1.14
   5 Methyltetrahydropteroyltri L glutamate + L-homocysteine → L-methionine + Tetrahydropteroyltri L glutamate  (cytoplasm)
   Genes: AT03_RS01970

11. O-succinylhomoserine lyase reversible (SHSL1r), EC 4.2.99.9
   L-cysteine + O-Succinyl-L-homoserine ⇌ L-cystathionine + H+ + Succinate  (cytoplasm)
   Genes: AT03_RS00030 or AT03_RS21450

12. O-succinylhomoserine lyase (elimination), reversible (SHSL4r), EC 4.2.99.9
   H2O + O-Succinyl-L-homoserine ⇌ 2-Oxobutanoate + H+ + Ammonium + Succinate  (cytoplasm)
   Genes: AT03_RS00030 or AT03_RS21450

13. homoserine O-succinyltransferase (HSST), EC 2.3.1.46
   L-homoserine + Succinyl-CoA → CoA + O-Succinyl-L-homoserine  (cytoplasm)
   Genes: AT03_RS20060

14. RE3009C
   Phosphoadenosine phosphosulfate + Reduced thioredoxin → 2 H+ + adenosine 3,5-bismonophosphate(4-) + Sulfite + Oxidized thioredoxin  (cytoplasm)
   Genes: AT03_RS16270 and unknown gene

15. Serine acetyltransferase (EC 2.3.1.30) (SERATi)
   Acetyl-CoA + L-serine → O-Acetyl-L-serine + CoA  (cytoplasm)
   Genes: AT03_RS09920 or AT03_RS01325

16. cysteine synthase (CYSS), EC 2.5.1.47
   O-Acetyl-L-serine + Hydrogen sulfide → Acetate + L-cysteine + H+  (cytoplasm)
   Genes: AT03_RS07220 or AT03_RS07200 or AT03_RS16550

17. L-Serine Ammonia-Lyase Ec:4.3.1.17 (r0060)
   L-serine → Ammonium + Pyruvate  (cytoplasm)
   Genes: (AT03_RS11900 or AT03_RS07905) and (AT03_RS07905 or AT03_RS11900)

Genes: AT03_RS01970, AT03_RS05510, AT03_RS07220, AT03_RS07200, AT03_RS16550, AT03_RS09710, AT03_RS20060, AT03_RS04240, AT03_RS00030, AT03_RS21450, AT03_RS03330, AT03_RS02485, AT03_RS16270, AT03_RS04885, AT03_RS09920, AT03_RS01325, AT03_RS11900, AT03_RS07905